Zeatin biosynthesis in Synechococcus sp. (strain WH8102)
Subsystem of Path2Models BMID000000142026, a genome-scale metabolic model of Synechococcus sp. (strain WH8102). It holds 1 reaction and 1 gene.
The model assigns no subsystems; reactions are grouped by the KEGG pathway of their KEGG reaction, so a group may be only a fragment of its pathway. Arrows are two-way because the pipeline did not curate directions.

1. delta2-isopentenyl-diphosphate:tRNA isopentenyltransferase, EC 2.5.1.75, 2.5.1.8
   Dimethylallyl diphosphate + polynucleotide <=> diphosphate(3-) + tRNA containing 6-isopentenyladenosine  (intracellular)
   Genes: SYNW0094